A KEGG organism pathway
Organism: Bacteroides pectinophilus (Prokaryotes > Bacteria > Clostridia > unclassified Eubacteriales) (part 3 of 4)
Projected from a reference pathway through KEGG orthologs, so not all of it need apply to this organism.

Reaction sequence 48 (genes listed for only part of it):
Step 4: dUMP <=> dTMP. dUMP + 5,10-Methylenetetrahydrofolate <=> Dihydrofolate + dTMP (R02101, EC 2.1.1.45). Catalysed by thymidylate synthase: thyA (NQ488_05435).
Step 5: dTMP <=> dTDP. ATP + dTMP <=> ADP + dTDP (R02094, EC 2.7.4.9). Catalysed by dTMP kinase: NQ488_03920.
Step 6: dTDP <=> dTTP. Reaction R02093. No gene is listed for this step.

Reaction sequence 49 (genes listed for only part of it):
Step 1: Glycine + NAD+ <=> ADP-5-ethyl-4-methylthiazole-2-carboxylate. Reaction R12026. No gene is listed for this step.
Step 2: ADP-5-ethyl-4-methylthiazole-2-carboxylate <=> 2-(2-Carboxy-4-methylthiazol-5-yl)ethyl phosphate. Reaction R10711. No gene is listed for this step.
Step 3: New starting compound: Aminoimidazole ribotide <=> 4-Amino-2-methyl-5-(phosphooxymethyl)pyrimidine. Aminoimidazole ribotide + S-Adenosyl-L-methionine <=> 4-Amino-2-methyl-5-(phosphooxymethyl)pyrimidine + 5'-Deoxyadenosine + L-Methionine + Formate + CO (R03472, EC 4.1.99.17). Catalysed by phosphomethylpyrimidine synthase: thiC (NQ488_05030).
Step 4: 4-Amino-2-methyl-5-(phosphooxymethyl)pyrimidine <=> 4-Amino-5-hydroxymethyl-2-methylpyrimidine diphosphate. Reaction R04509 (thiD), as in step 3 of reaction sequence 16.
Step 5: 4-Amino-5-hydroxymethyl-2-methylpyrimidine diphosphate + 2-(2-Carboxy-4-methylthiazol-5-yl)ethyl phosphate <=> Thiamin monophosphate. 4-Amino-5-hydroxymethyl-2-methylpyrimidine diphosphate + 2-(2-Carboxy-4-methylthiazol-5-yl)ethyl phosphate <=> Thiamin monophosphate + Diphosphate + CO2 (R10712, EC 2.5.1.3). Catalysed by thiamine-phosphate pyrophosphorylase: thiE, NQ488_12255.
Step 6: Thiamin monophosphate <=> Thiamin diphosphate. Reaction R00617. No gene is listed for this step.

Reaction sequence 50 (genes listed for only part of it):
Step 1: UDP-N-acetyl-alpha-D-glucosamine <=> UDP-2-acetamido-2,6-dideoxy-beta-L-arabino-hexos-4-ulose. Reaction R09697 (NQ488_00575), as in step 1 of reaction sequence 15.
Step 2: UDP-2-acetamido-2,6-dideoxy-beta-L-arabino-hexos-4-ulose <=> UDP-4-amino-4,6-dideoxy-N-acetyl-beta-L-altrosamine. Reaction R09825. No gene is listed for this step.
Step 3: UDP-4-amino-4,6-dideoxy-N-acetyl-beta-L-altrosamine <=> UDP-2,4-bis(acetamido)-2,4,6-trideoxy-beta-L-altropyranose. Reaction R09842. No gene is listed for this step.
Step 4: UDP-2,4-bis(acetamido)-2,4,6-trideoxy-beta-L-altropyranose <=> 2,4-Bis(acetamido)-2,4,6-trideoxy-beta-L-altropyranose. Reaction R09834. No gene is listed for this step.
Step 5: 2,4-Bis(acetamido)-2,4,6-trideoxy-beta-L-altropyranose <=> Pseudaminic acid. 2,4-Bis(acetamido)-2,4,6-trideoxy-beta-L-altropyranose + Phosphoenolpyruvate + H2O <=> Pseudaminic acid + Orthophosphate (R09841, EC 2.5.1.97). Catalysed by pseudaminic acid synthase: pseI (NQ488_12705).
Step 6: Pseudaminic acid <=> CMP-pseudaminic acid. Pseudaminic acid + CTP <=> CMP-pseudaminic acid + Diphosphate (R09843, EC 2.7.7.81). Catalysed by pseudaminic acid cytidylyltransferase: pseF (NQ488_12710).

Reaction sequence 51 (genes listed for only part of it):
Step 1: L-Arginine <=> Agmatine. L-Arginine <=> Agmatine + CO2 (R00566, EC 4.1.1.19). Catalysed by arginine decarboxylase: NQ488_00110, NQ488_13170.
Step 2: Agmatine <=> Putrescine. Reaction R01157. No gene is listed for this step.
Step 3: New starting compound: S-Adenosyl-L-methionine <=> S-Adenosylmethioninamine. Reaction R00178. No gene is listed for this step.
Step 4: S-Adenosylmethioninamine + Putrescine <=> Spermidine. S-Adenosylmethioninamine + Putrescine <=> 5'-Methylthioadenosine + Spermidine (R01920, EC 2.5.1.16). Catalysed by spermidine synthase: speE (NQ488_13165).

Reaction sequence 52:
Step 1: Starch <=> D-Glucose 1-phosphate. Starch + Orthophosphate <=> Amylose + D-Glucose 1-phosphate (R02111, EC 2.4.1.1). Catalysed by glycogen phosphorylase: glgP (NQ488_06230), NQ488_13925; 4-alpha-glucanotransferase: malQ (NQ488_12260).
Step 2: D-Glucose 1-phosphate <=> D-Glucose 6-phosphate (R08639, EC 5.4.2.2). Catalysed by phosphoglucomutase: NQ488_02915.

Reaction sequence 53 (genes listed for only part of it):
Step 1: Sedoheptulose 7-phosphate <=> D-glycero-alpha-D-manno-Heptose 7-phosphate (R09769, EC 5.3.1.28). Catalysed by D-sedoheptulose 7-phosphate isomerase: NQ488_00400, NQ488_00445.
Step 2: D-glycero-alpha-D-manno-Heptose 7-phosphate <=> D-glycero-alpha-D-manno-Heptose 1,7-bisphosphate. Reaction R09770. No gene is listed for this step.
Step 3: D-glycero-alpha-D-manno-Heptose 1,7-bisphosphate <=> D-glycero-alpha-D-manno-Heptose 1-phosphate. D-glycero-alpha-D-manno-Heptose 1,7-bisphosphate + H2O <=> D-glycero-alpha-D-manno-Heptose 1-phosphate + Orthophosphate (R09771, EC 3.1.3.83). Catalysed by D-glycero-D-manno-heptose 1,7-bisphosphate phosphatase: NQ488_00450.
Step 4: D-glycero-alpha-D-manno-Heptose 1-phosphate <=> GDP-D-glycero-alpha-D-manno-heptose. Reaction R09772. No gene is listed for this step.

Further reactions:
- Fumarate <=> (S)-Malate. (S)-Malate <=> Fumarate + H2O (R01082, EC 4.2.1.2). Catalysed by fumarate hydratase subunit alpha: NQ488_00035; fumarate hydratase subunit beta: NQ488_00040.
- Acetaldehyde <=> Acetyl-CoA. Acetaldehyde + CoA + NAD+ <=> Acetyl-CoA + NADH + H+ (R00228, EC 1.2.1.10). Catalysed by acetaldehyde dehydrogenase / alcohol dehydrogenase: adhE (NQ488_14500).
- Acetyl-CoA <=> Pyruvate. 2 Reduced ferredoxin + Acetyl-CoA + CO2 + 2 H+ <=> 2 Oxidized ferredoxin + Pyruvate + CoA (R01196, EC 1.2.7.1). Catalysed by pyruvate-ferredoxin/flavodoxin oxidoreductase: nifJ (NQ488_08610).
- Acetyl-CoA <=> Pyruvate. Pyruvate + CoA + Oxidized flavodoxin <=> Acetyl-CoA + CO2 + Reduced flavodoxin (R10866, EC 1.2.8.1). Catalysed by pyruvate-ferredoxin/flavodoxin oxidoreductase: nifJ.
- 2-Oxoglutarate <=> L-Glutamate. L-Glutamate + NADP+ + H2O <=> 2-Oxoglutarate + Ammonia + NADPH + H+ (R00248, EC 1.4.1.13, 1.4.1.4). Catalysed by glutamate dehydrogenase (NADP+): gdhA (NQ488_03365); glutamate synthase (NADPH) large chain: gltB (NQ488_10530); glutamate synthase (NADPH) small chain: NQ488_04085, gltA (NQ488_07025), NQ488_10525.
- D-Erythrose 4-phosphate + Glycerone phosphate <=> Sedoheptulose 1,7-bisphosphate. Sedoheptulose 1,7-bisphosphate <=> Glycerone phosphate + D-Erythrose 4-phosphate (R01829, EC 4.1.2.13). Catalysed by fructose-bisphosphate aldolase, class II: fba.
- Dihydropteroate <=> Dihydrofolate. ATP + Dihydropteroate + L-Glutamate <=> ADP + Orthophosphate + Dihydrofolate (R02237, EC 6.3.2.12, 6.3.2.17). Catalysed by dihydrofolate synthase / folylpolyglutamate synthase: NQ488_12005.
- Dihydrofolate <=> Tetrahydrofolate. Tetrahydrofolate + NAD+ <=> Dihydrofolate + NADH + H+ (R00936, EC 1.5.1.3). Catalysed by dihydrofolate reductase: NQ488_05440.
- Dihydrofolate <=> Tetrahydrofolate. Tetrahydrofolate + NADP+ <=> Dihydrofolate + NADPH + H+ (R00939, EC 1.5.1.3). Catalysed by dihydrofolate reductase: NQ488_05440.
- 5'-Methylthioadenosine <=> 5-Methylthio-D-ribose. 5'-Methylthioadenosine + H2O <=> Adenine + 5-Methylthio-D-ribose (R01401, EC 3.2.2.9). Catalysed by adenosylhomocysteine nucleosidase: NQ488_11915.
- 5'-Methylthioadenosine <=> S-Methyl-5-thio-D-ribose 1-phosphate. 5'-Methylthioadenosine + Orthophosphate <=> Adenine + S-Methyl-5-thio-D-ribose 1-phosphate (R01402, EC 2.4.2.28). Catalysed by purine-nucleoside/S-methyl-5'-thioadenosine phosphorylase / adenosine deaminase: pgeF (NQ488_07835).
- Precorrin 3B <=> Precorrin 4. S-Adenosyl-L-methionine + Precorrin 3B <=> S-Adenosyl-L-homocysteine + Precorrin 4 (R05180, EC 2.1.1.131). Catalysed by precorrin-3B C17-methyltransferase / cobalt-factor III methyltransferase: cobJ.
- Precorrin 4 <=> Precorrin 5. S-Adenosyl-L-methionine + Precorrin 4 <=> S-Adenosyl-L-homocysteine + Precorrin 5 (R05181, EC 2.1.1.133). Catalysed by precorrin-4/cobalt-precorrin-4 C11-methyltransferase: cobM.
- Precorrin 6Y <=> Precorrin 8X. 2 S-Adenosyl-L-methionine + Precorrin 6Y <=> 2 S-Adenosyl-L-homocysteine + Precorrin 8X + CO2 (R05149, EC 2.1.1.132). Catalysed by precorrin-6B C5,15-methyltransferase / cobalt-precorrin-6B C5,C15-methyltransferase: cobK.
- Precorrin 8X <=> Hydrogenobyrinate (R05177, EC 5.4.99.61). Catalysed by precorrin-8X/cobalt-precorrin-8 methylmutase: NQ488_02670.
- Hydrogenobyrinate <=> Hydrogenobyrinate a,c diamide. Hydrogenobyrinate + 2 L-Glutamine + 2 ATP + 2 H2O <=> Hydrogenobyrinate a,c diamide + 2 Orthophosphate + 2 L-Glutamate + 2 ADP (R05224, EC 6.3.5.9). Catalysed by cobyrinic acid a,c-diamide synthase: NQ488_08980.
- D-Glycerate <=> 2-Phospho-D-glycerate. D-Glycerate + ATP <=> 2-Phospho-D-glycerate + ADP (R08572, EC 2.7.1.165). Catalysed by glycerate 2-kinase: NQ488_00920.
- L-Glutamate <=> L-Glutamyl-tRNA(Glu). tRNA(Glu) + L-Glutamate + ATP <=> L-Glutamyl-tRNA(Glu) + Diphosphate + AMP (R05578, EC 6.1.1.17). Catalysed by glutamyl-tRNA synthetase: gltX (NQ488_05640).
- 2-Phosphoglycolate <=> Glycolate. 2-Phosphoglycolate + H2O <=> Glycolate + Orthophosphate (R01334, EC 3.1.3.18). Catalysed by phosphoglycolate phosphatase: NQ488_00890, NQ488_05395, NQ488_05690, NQ488_05740.
- Uridine <=> alpha-D-Ribose 1-phosphate. Uridine + Orthophosphate <=> Uracil + alpha-D-Ribose 1-phosphate (R01876, EC 2.4.2.2). Catalysed by pyrimidine-nucleoside phosphorylase: NQ488_06155.
- Guanosine <=> alpha-D-Ribose 1-phosphate. Guanosine + Orthophosphate <=> Guanine + alpha-D-Ribose 1-phosphate (R02147, EC 2.4.2.1). Catalysed by purine-nucleoside phosphorylase: deoD (NQ488_07670); purine-nucleoside/S-methyl-5'-thioadenosine phosphorylase / adenosine deaminase: pgeF.
- Riboflavin <=> FMN. ATP + Riboflavin <=> ADP + FMN (R00549, EC 2.7.1.26). Catalysed by riboflavin kinase / FMN adenylyltransferase: NQ488_08725.
- FMN <=> FAD. ATP + FMN <=> Diphosphate + FAD (R00161, EC 2.7.7.2). Catalysed by riboflavin kinase / FMN adenylyltransferase: NQ488_08725.
- Adenylyl-[sulfur-carrier protein] <=> Thiocarboxy-[sulfur-carrier protein]. [Enzyme]-S-sulfanylcysteine + Adenylyl-[sulfur-carrier protein] + Reduced acceptor <=> AMP + Thiocarboxy-[sulfur-carrier protein] + [Enzyme]-cysteine + Acceptor (R07461, EC 2.8.1.4). Catalysed by tRNA uracil 4-sulfurtransferase: thiI (NQ488_06905).
- UDP-glucose <=> UDP-glucuronate. UDP-glucose + H2O + 2 NAD+ <=> UDP-glucuronate + 2 NADH + 2 H+ (R00286, EC 1.1.1.22). Catalysed by UDPglucose 6-dehydrogenase: NQ488_00465.
- Xylitol <=> D-Xylulose. Xylitol + NAD+ <=> D-Xylulose + NADH + H+ (R01896, EC 1.1.1.14). Catalysed by L-iditol 2-dehydrogenase: NQ488_09010.
- D-Xylulose <=> D-Xylulose 5-phosphate. ATP + D-Xylulose <=> ADP + D-Xylulose 5-phosphate (R01639, EC 2.7.1.17). Catalysed by xylulokinase: xylB (NQ488_03425).
- N-Succinyl-2-L-amino-6-oxoheptanedioate <=> N-Succinyl-LL-2,6-diaminoheptanedioate. N-Succinyl-LL-2,6-diaminoheptanedioate + 2-Oxoglutarate <=> N-Succinyl-2-L-amino-6-oxoheptanedioate + L-Glutamate (R04475, EC 2.6.1.17). Catalysed by acetylornithine/N-succinyldiaminopimelate aminotransferase: NQ488_01720, NQ488_06355.
- Nicotinate D-ribonucleotide <=> Deamino-NAD+. ATP + Nicotinate D-ribonucleotide <=> Diphosphate + Deamino-NAD+ (R03005, EC 2.7.7.18). Catalysed by nicotinate-nucleotide adenylyltransferase: nadD (NQ488_07260).
- Deamino-NAD+ <=> NAD+. ATP + Deamino-NAD+ + L-Glutamine + H2O <=> AMP + Diphosphate + NAD+ + L-Glutamate (R00257, EC 6.3.5.1). Catalysed by NAD+ synthase (glutamine-hydrolysing): NQ488_06755.
- Oxaloacetate + Propanoyl-CoA <=> 2-Methylcitrate. 2-Methylcitrate + CoA <=> Propanoyl-CoA + Oxaloacetate + H2O (R00931, EC 2.3.3.5). Catalysed by 2-methylcitrate synthase: NQ488_05570, NQ488_13500.
- L-Leucine <=> 4-Methyl-2-oxopentanoate. L-Leucine + 2-Oxoglutarate <=> 4-Methyl-2-oxopentanoate + L-Glutamate (R01090, EC 2.6.1.42). Catalysed by branched-chain amino acid aminotransferase: NQ488_13565.
- Oxaloacetate <=> Phosphoenolpyruvate. ATP + Oxaloacetate <=> ADP + Phosphoenolpyruvate + CO2 (R00341, EC 4.1.1.49). Catalysed by phosphoenolpyruvate carboxykinase (ATP): pckA (NQ488_10840).
- D-Mannose 1-phosphate <=> GDP-mannose. GTP + D-Mannose 1-phosphate <=> Diphosphate + GDP-mannose (R00885, EC 2.7.7.13). Catalysed by mannose-1-phosphate guanylyltransferase: NQ488_00265.
- Oxaloacetate <=> L-Aspartate. L-Aspartate + 2-Oxoglutarate <=> Oxaloacetate + L-Glutamate (R00355, EC 2.6.1.1). Catalysed by aspartate aminotransferase: NQ488_05775.
- Anthraniloyl-CoA <=> 2-Methylquinolin-4-ol. Anthraniloyl-CoA + 2 Malonyl-CoA <=> 2-Methylquinolin-4-ol + 3 CO2 + 3 CoA (R12049, EC 2.3.1.-). Catalysed by acyl carrier protein: NQ488_03980, NQ488_03995, acpP (NQ488_06450), acpP (NQ488_07460).
- Indoleglycerol phosphate <=> Indole. Indoleglycerol phosphate <=> Indole + D-Glyceraldehyde 3-phosphate (R02340, EC 4.2.1.20). Catalysed by tryptophan synthase alpha chain: trpA; tryptophan synthase beta chain: trpB.
- 2-Dehydropantoate <=> (R)-Pantoate. (R)-Pantoate + NADP+ <=> 2-Dehydropantoate + NADPH + H+ (R02472, EC 1.1.1.169). Catalysed by 2-dehydropantoate 2-reductase: NQ488_14135.
- 5,10-Methylenetetrahydrofolate <=> 5-Methyltetrahydrofolate. 5-Methyltetrahydrofolate + NAD+ <=> 5,10-Methylenetetrahydrofolate + NADH + H+ (R07168, EC 1.5.1.54). Catalysed by methylenetetrahydrofolate reductase (NADH): metF (NQ488_02165); methionine synthase / methylenetetrahydrofolate reductase (NADH): NQ488_05980.
- 2-Oxo-3-hydroxy-4-phosphobutanoate <=> O-Phospho-4-hydroxy-L-threonine. O-Phospho-4-hydroxy-L-threonine + 2-Oxoglutarate <=> 2-Oxo-3-hydroxy-4-phosphobutanoate + L-Glutamate (R05085, EC 2.6.1.52). Catalysed by phosphoserine aminotransferase: serC.
- Phosphoenolpyruvate <=> 3-Phosphonopyruvate (R00661, EC 5.4.2.9). Catalysed by phosphoenolpyruvate phosphomutase / 2-hydroxyethylphosphonate cytidylyltransferase: aepX (NQ488_09095).
- 3-Phosphonopyruvate <=> Phosphonoacetaldehyde. 3-Phosphonopyruvate <=> Phosphonoacetaldehyde + CO2 (R04053, EC 4.1.1.82). Catalysed by phosphonopyruvate decarboxylase: aepY (NQ488_09085).
- 2-Hydroxyethylphosphonate <=> Cytidine 5'-{[hydroxy(2-hydroxyethyl)phosphonoyl]phosphate}. 2-Hydroxyethylphosphonate + CTP <=> Cytidine 5'-{[hydroxy(2-hydroxyethyl)phosphonoyl]phosphate} + Diphosphate (R12498, EC 2.7.7.104). Catalysed by phosphoenolpyruvate phosphomutase / 2-hydroxyethylphosphonate cytidylyltransferase: aepX.
- Adenosine <=> Inosine. Adenosine + H2O <=> Inosine + Ammonia (R01560, EC 3.5.4.4). Catalysed by purine-nucleoside/S-methyl-5'-thioadenosine phosphorylase / adenosine deaminase: pgeF.
- Inosine <=> Hypoxanthine. Inosine + Orthophosphate <=> Hypoxanthine + alpha-D-Ribose 1-phosphate (R01863, EC 2.4.2.1). Catalysed by purine-nucleoside phosphorylase: deoD; purine-nucleoside/S-methyl-5'-thioadenosine phosphorylase / adenosine deaminase: pgeF.
- Thiamin monophosphate <=> Thiamine. Thiamin monophosphate + H2O <=> Thiamine + Orthophosphate (R02135, EC 3.1.3.100). Catalysed by ribosome biogenesis GTPase / thiamine phosphate phosphatase: rsgA (NQ488_06685).
- Thiamine <=> Thiamin diphosphate. ATP + Thiamine <=> AMP + Thiamin diphosphate (R00619, EC 2.7.6.2). Catalysed by thiamine pyrophosphokinase: NQ488_08060.
- Dethiobiotin <=> Biotin. Dethiobiotin + Sulfur donor + 2 S-Adenosyl-L-methionine + 2 e- + 2 H+ <=> Biotin + 2 L-Methionine + 2 5'-Deoxyadenosine (R01078, EC 2.8.1.6). Catalysed by biotin synthase: bioB (NQ488_02155).
- Starch <=> Maltodextrin. Starch + n H2O <=> (n+1) Maltodextrin (R11261, EC 3.2.1.68). Catalysed by isoamylase: NQ488_06205.
- L-Threonine <=> 2-Oxobutanoate. L-Threonine <=> 2-Oxobutanoate + Ammonia (R00996, EC 4.3.1.19). Catalysed by threonine dehydratase: ilvA (NQ488_07440).
- Ammonia <=> L-Glutamine. ATP + L-Glutamate + Ammonia <=> ADP + Orthophosphate + L-Glutamine (R00253, EC 6.3.1.2). Catalysed by glutamine synthetase: glnA (NQ488_10650), NQ488_13425.
- L-Serine <=> Pyruvate. L-Serine <=> Pyruvate + Ammonia (R00220, EC 4.3.1.17, 4.3.1.19). Catalysed by L-serine dehydratase: sdaAA (NQ488_12030), sdaAB (NQ488_12035); threonine dehydratase: ilvA.
- L-Glutamate + L-Cysteine <=> gamma-L-Glutamyl-L-cysteine. ATP + L-Glutamate + L-Cysteine <=> ADP + Orthophosphate + gamma-L-Glutamyl-L-cysteine (R00894, EC 6.3.2.2). Catalysed by glutamate---cysteine ligase: NQ488_05560.
- S-Adenosyl-L-methionine <=> S-Adenosyl-L-homocysteine. S-Adenosyl-L-methionine + DNA cytosine <=> S-Adenosyl-L-homocysteine + 5-Methylcytosine in DNA (R04858, EC 2.1.1.37). Catalysed by DNA (cytosine-5)-methyltransferase 1: NQ488_02570, NQ488_03665, dcm (NQ488_09500), dcm (NQ488_09670).
- 3-Deoxy-D-manno-octulosonate 8-phosphate <=> 3-Deoxy-D-manno-octulosonate. 3-Deoxy-D-manno-octulosonate 8-phosphate + H2O <=> 3-Deoxy-D-manno-octulosonate + Orthophosphate (R03350, EC 3.1.3.45). Catalysed by 3-deoxy-D-manno-octulosonate 8-phosphate phosphatase (KDO 8-P phosphatase): NQ488_07130.
- Sulfate <=> Adenylyl sulfate. ATP + Sulfate <=> Diphosphate + Adenylyl sulfate (R00529, EC 2.7.7.4). Catalysed by sulfate adenylyltransferase subunit 1: NQ488_04560; sulfate adenylyltransferase subunit 2: cysD (NQ488_04555).
- 1-Acyl-sn-glycerol 3-phosphate <=> Phosphatidate. Phosphatidate + CoA <=> 1-Acyl-sn-glycerol 3-phosphate + Acyl-CoA (R02241, EC 2.3.1.51). Catalysed by 1-acyl-sn-glycerol-3-phosphate acyltransferase: NQ488_11845.
- (S)-1-Pyrroline-5-carboxylate <=> L-Proline. L-Proline + NAD+ <=> (S)-1-Pyrroline-5-carboxylate + NADH + H+ (R01248, EC 1.5.1.2). Catalysed by pyrroline-5-carboxylate reductase: proC.
- dTDP-4-oxo-6-deoxy-D-glucose <=> dTDP-4-amino-4,6-dideoxy-D-galactose. dTDP-4-amino-4,6-dideoxy-D-galactose + 2-Oxoglutarate <=> dTDP-4-oxo-6-deoxy-D-glucose + L-Glutamate (R04438, EC 2.6.1.59). Catalysed by dTDP-4-amino-4,6-dideoxygalactose transaminase: rffA (NQ488_12690).
- 4-Aminobutanoate <=> Succinate semialdehyde. 4-Aminobutanoate + 2-Oxoglutarate <=> Succinate semialdehyde + L-Glutamate (R01648, EC 2.6.1.19). Catalysed by 4-aminobutyrate aminotransferase: NQ488_03525.
- alpha-D-Glucose 6-phosphate <=> D-Glucose 1-phosphate. D-Glucose 1-phosphate <=> alpha-D-Glucose 6-phosphate (R00959, EC 5.4.2.2). Catalysed by phosphoglucomutase: NQ488_02915.
- Pectin <=> Pectate. Pectin + n H2O <=> n Methanol + Pectate (R02362, EC 3.1.1.11). Catalysed by pectinesterase: NQ488_13510.
- Phosphatidate <=> CDP-diacylglycerol. CTP + Phosphatidate <=> Diphosphate + CDP-diacylglycerol (R01799, EC 2.7.7.41). Catalysed by phosphatidate cytidylyltransferase: NQ488_08255.
- L-Arogenate <=> L-Phenylalanine. L-Arogenate <=> L-Phenylalanine + H2O + CO2 (R00691, EC 4.2.1.51). Catalysed by chorismate mutase / prephenate dehydratase: pheA.
- UDP-2-acetamido-4-dehydro-2,6-dideoxyglucose <=> UDP-2-acetamido-4-amino-2,4,6-trideoxy-D-galactose. UDP-2-acetamido-4-dehydro-2,6-dideoxyglucose + L-Glutamate <=> UDP-2-acetamido-4-amino-2,4,6-trideoxy-D-galactose + 2-Oxoglutarate (R13442, EC 2.6.1.-). Catalysed by UDP-4-amino-4,6-dideoxy-N-acetyl-beta-L-altrosamine / UDP-2-acetamido-4-dehydro-2,6-dideoxyglucose transaminase: NQ488_13975.
- GDP-4-dehydro-6-deoxy-D-mannose <=> GDP-L-fucose. GDP-L-fucose + NADP+ <=> GDP-4-dehydro-6-deoxy-D-mannose + NADPH + H+ (R05692, EC 1.1.1.271). Catalysed by GDP-L-fucose synthase: NQ488_00770.
- UDP-N-acetyl-alpha-D-glucosamine <=> UDP-N-acetyl-D-mannosamine (R00420, EC 5.1.3.14). Catalysed by UDP-N-acetylglucosamine 2-epimerase (non-hydrolysing): wecB (NQ488_09055).
- Hexadecanoic acid <=> Palmitoyl-CoA. ATP + Hexadecanoic acid + CoA <=> AMP + Palmitoyl-CoA + Diphosphate (R01280, EC 6.2.1.3). Catalysed by long-chain-fatty-acid---CoA ligase: NQ488_06760.
- Ubiquinone + NADH + H+ => Ubiquinol + NAD+. Ubiquinone + NADH + H+ + 4 H+ <=> Ubiquinol + NAD+ + 4 H+ (R11945, EC 7.1.1.2). Catalysed by NADH-quinone oxidoreductase subunit G: NQ488_10970.
- D-Ribose 5-phosphate <=> 5-Phospho-alpha-D-ribose 1-diphosphate. ATP + D-Ribose 5-phosphate <=> AMP + 5-Phospho-alpha-D-ribose 1-diphosphate (R01049, EC 2.7.6.1). Catalysed by ribose-phosphate pyrophosphokinase: NQ488_00855.
- Malonyl-[acyl-carrier protein] + Hexadecanoyl-[acp] <=> 3-Oxostearoyl-[acp]. Hexadecanoyl-[acp] + Malonyl-[acyl-carrier protein] <=> 3-Oxostearoyl-[acp] + Acyl-carrier protein + CO2 (R07762, EC 2.3.1.179). Catalysed by 3-oxoacyl-[acyl-carrier-protein] synthase II: fabF.
- 3-Oxostearoyl-[acp] <=> (3R)-3-Hydroxyoctadecanoyl-[acyl-carrier protein]. 3-Oxostearoyl-[acp] + NADPH + H+ <=> (3R)-3-Hydroxyoctadecanoyl-[acyl-carrier protein] + NADP+ (R07763, EC 1.1.1.100). Catalysed by 3-oxoacyl-[acyl-carrier protein] reductase: fabG.
- (3R)-3-Hydroxyoctadecanoyl-[acyl-carrier protein] <=> (2E)-Octadecenoyl-[acp]. (3R)-3-Hydroxyoctadecanoyl-[acyl-carrier protein] <=> (2E)-Octadecenoyl-[acp] + H2O (R07764, EC 2.3.1.-, 4.2.1.-). Catalysed by 3-hydroxyacyl-[acyl-carrier-protein] dehydratase: fabZ.
- (2E)-Octadecenoyl-[acp] <=> Octadecanoyl-[acyl-carrier protein]. (2E)-Octadecenoyl-[acp] + NADH + H+ <=> Octadecanoyl-[acyl-carrier protein] + NAD+ (R07765, EC 1.3.1.9). Catalysed by enoyl-[acyl-carrier protein] reductase II: fabK.
- CoA <=> Acyl-carrier protein. CoA + Apo-[acyl-carrier protein] <=> Adenosine 3',5'-bisphosphate + Acyl-carrier protein (R01625, EC 2.7.8.7). Catalysed by holo-[acyl-carrier protein] synthase: acpS (NQ488_05505).
- 3-Oxopropanoate <=> beta-Alanine. beta-Alanine + 2-Oxoglutarate <=> 3-Oxopropanoate + L-Glutamate (R00908, EC 2.6.1.19). Catalysed by 4-aminobutyrate aminotransferase: NQ488_03525.
- Propanoyl-CoA <=> Propanoyl phosphate. Propanoyl-CoA + Orthophosphate <=> Propanoyl phosphate + CoA (R00921, EC 2.3.1.8). Catalysed by phosphate acetyltransferase: pta.
- L-Glutamate <=> L-Glutamine. L-Glutamine + H2O <=> L-Glutamate + Ammonia (R00256, EC 6.3.5.5). Catalysed by carbamoyl-phosphate synthase large subunit: NQ488_00755, carB, NQ488_12665, NQ488_12700; carbamoyl-phosphate synthase small subunit: NQ488_05090.
- 2-Oxoglutarate <=> L-Glutamate. 2 L-Glutamate + NADP+ <=> L-Glutamine + 2-Oxoglutarate + NADPH + H+ (R00114, EC 1.4.1.13). Catalysed by glutamate synthase (NADPH) large chain: gltB; glutamate synthase (NADPH) small chain: NQ488_04085, gltA, NQ488_10525.
- (4R)-4-Hydroxy-2-oxoglutarate <=> L-erythro-4-Hydroxyglutamate. L-erythro-4-Hydroxyglutamate + 2-Oxoglutarate <=> (4R)-4-Hydroxy-2-oxoglutarate + L-Glutamate (R05052, EC 2.6.1.1). Catalysed by aspartate aminotransferase: NQ488_05775.
- Pyridoxine <=> Pyridoxine phosphate. ATP + Pyridoxine <=> ADP + Pyridoxine phosphate (R01909, EC 2.7.1.35). Catalysed by pyridoxine kinase: NQ488_02015.
- Ammonia <=> Hydroxylamine. Ammonia + NAD+ + H2O <=> Hydroxylamine + NADH + H+ (R00143, EC 1.7.99.1). Catalysed by hydroxylamine reductase: hcp (NQ488_02835).
- Ammonia <=> Carbamoyl phosphate. ATP + Ammonia + HCO3- <=> ADP + Carbamoyl phosphate + H2O (R00150, EC 2.7.2.2). Catalysed by carbamate kinase: NQ488_07930.
- (S)-Lactate <=> (R)-Lactate (R01450, EC 5.1.2.1). Catalysed by lactate racemase: larA (NQ488_11035).
- Pyruvate <=> Acetyl-CoA. Acetyl-CoA + Formate <=> CoA + Pyruvate (R00212, EC 2.3.1.54). Catalysed by formate C-acetyltransferase: pflB (NQ488_12885).
- Pyruvate <=> (S)-Lactate. (S)-Lactate + NAD+ <=> Pyruvate + NADH + H+ (R00703, EC 1.1.1.27). Catalysed by L-lactate dehydrogenase: NQ488_03580.
- L-Cysteate <=> 3-Sulfopyruvate. L-Cysteate + 2-Oxoglutarate <=> 3-Sulfopyruvate + L-Glutamate (R02433, EC 2.6.1.1). Catalysed by aspartate aminotransferase: NQ488_05775.
- D-Alanine <=> D-Alanyl-D-alanine. ATP + 2 D-Alanine <=> ADP + Orthophosphate + D-Alanyl-D-alanine (R01150, EC 6.3.2.4). Catalysed by D-alanine-D-alanine ligase: NQ488_02715.
- 3-Sulfinylpyruvate <=> 3-Sulfino-L-alanine. 3-Sulfino-L-alanine + 2-Oxoglutarate <=> 3-Sulfinylpyruvate + L-Glutamate (R02619, EC 2.6.1.1). Catalysed by aspartate aminotransferase: NQ488_05775.
- L-Cysteine + [Enzyme]-cysteine <=> [Enzyme]-S-sulfanylcysteine. [Enzyme]-cysteine + L-Cysteine <=> [Enzyme]-S-sulfanylcysteine + L-Alanine (R07460, EC 2.8.1.7). Catalysed by cysteine desulfurase: nifS (NQ488_06100), NQ488_06900.
- Mercaptopyruvate <=> L-Cysteine. L-Cysteine + 2-Oxoglutarate <=> Mercaptopyruvate + Glutamate (R00896, EC 2.6.1.1). Catalysed by aspartate aminotransferase: NQ488_05775.
- Phosphoenolpyruvate <=> Pyruvate. Nucleoside triphosphate + Pyruvate <=> NDP + Phosphoenolpyruvate (R02320, EC 2.7.1.40). Catalysed by pyruvate kinase: pyk.
- Oxaloacetate <=> Pyruvate. Oxaloacetate + 2 Sodium cation <=> Pyruvate + CO2 + 2 Sodium cation (R12212, EC 7.2.4.2). Catalysed by oxaloacetate decarboxylase (Na+ extruding) subunit alpha: NQ488_08035; carboxybiotin decarboxylase: NQ488_08040.
- Glycerone phosphate <=> Methylglyoxal. Glycerone phosphate <=> Methylglyoxal + Orthophosphate (R01016, EC 4.2.3.3). Catalysed by methylglyoxal synthase: NQ488_07345.
- D-Fructose 6-phosphate <=> D-Fructose 1,6-bisphosphate. Diphosphate + D-Fructose 6-phosphate <=> Orthophosphate + D-Fructose 1,6-bisphosphate (R00764, EC 2.7.1.90). Catalysed by ATP-dependent phosphofructokinase / diphosphate-dependent phosphofructokinase: NQ488_13665, NQ488_13710.
- GTP <=> Guanosine 3'-diphosphate 5'-triphosphate. ATP + GTP <=> AMP + Guanosine 3'-diphosphate 5'-triphosphate (R00429, EC 2.7.6.5). Catalysed by GTP diphosphokinase / guanosine-3',5'-bis(diphosphate) 3'-diphosphatase: NQ488_06415; GTP pyrophosphokinase: NQ488_09975, NQ488_14475.
- Guanosine 3'-diphosphate 5'-triphosphate <=> Guanosine 3',5'-bis(diphosphate). Guanosine 3'-diphosphate 5'-triphosphate + H2O <=> Guanosine 3',5'-bis(diphosphate) + Orthophosphate (R03409, EC 3.6.1.11, 3.6.1.40). Catalysed by exopolyphosphatase / guanosine-5'-triphosphate,3'-diphosphate pyrophosphatase: NQ488_09855.
- Guanosine 3',5'-bis(diphosphate) <=> GDP. Guanosine 3',5'-bis(diphosphate) + H2O <=> GDP + Diphosphate (R00336, EC 3.1.7.2). Catalysed by GTP diphosphokinase / guanosine-3',5'-bis(diphosphate) 3'-diphosphatase: NQ488_06415.
- GDP <=> GTP. GTP + Pyruvate <=> GDP + Phosphoenolpyruvate (R00430, EC 2.7.1.40). Catalysed by pyruvate kinase: pyk.
- Guanine <=> GMP. GMP + Diphosphate <=> Guanine + 5-Phospho-alpha-D-ribose 1-diphosphate (R01229, EC 2.4.2.22, 2.4.2.8). Catalysed by hypoxanthine phosphoribosyltransferase: hpt (NQ488_01910); xanthine phosphoribosyltransferase: NQ488_10795.
- Xanthine <=> Xanthosine 5'-phosphate. Xanthosine 5'-phosphate + Diphosphate <=> Xanthine + 5-Phospho-alpha-D-ribose 1-diphosphate (R02142, EC 2.4.2.22, 2.4.2.8). Catalysed by hypoxanthine phosphoribosyltransferase: hpt; xanthine phosphoribosyltransferase: NQ488_10795.
- Xanthosine <=> Xanthine. Xanthosine + Orthophosphate <=> Xanthine + alpha-D-Ribose 1-phosphate (R02297, EC 2.4.2.1). Catalysed by purine-nucleoside phosphorylase: deoD.
- dGTP <=> dGMP. dGTP + H2O <=> dGMP + Diphosphate (R01855, EC 3.6.1.-). Catalysed by XTP/dITP diphosphohydrolase: NQ488_12075.
- dGTP <=> Deoxyguanosine. dGTP + H2O <=> Deoxyguanosine + Triphosphate (R01856, EC 3.1.5.1). Catalysed by dGTPase: NQ488_05595, NQ488_12355.
- Deoxyguanosine <=> dGMP. dGMP + H2O <=> Deoxyguanosine + Orthophosphate (R01968, EC 3.1.3.89). Catalysed by 5'-deoxynucleotidase: yfbR (NQ488_09130).
- Deoxyguanosine <=> Guanine. Deoxyguanosine + Orthophosphate <=> Guanine + 2-Deoxy-D-ribose 1-phosphate (R01969, EC 2.4.2.1). Catalysed by purine-nucleoside phosphorylase: deoD.
- GTP <=> dGTP. GTP + Formate <=> dGTP + CO2 + H2O (R11633, EC 1.1.98.6). Catalysed by ribonucleoside-triphosphate reductase (formate): nrdD (NQ488_05860), nrdD (NQ488_12350).
- Dihydrofolate <=> Folate. Dihydrofolate + NAD+ <=> Folate + NADH + H+ (R02235, EC 1.5.1.3). Catalysed by dihydrofolate reductase: NQ488_05440.
- Folate <=> Tetrahydrofolate. Tetrahydrofolate + 2 NAD+ <=> Folate + 2 NADH + 2 H+ (R00937, EC 1.5.1.3). Catalysed by dihydrofolate reductase: NQ488_05440.
- Folinic acid <=> 5,10-Methenyltetrahydrofolate. ATP + Folinic acid + H+ <=> ADP + Orthophosphate + 5,10-Methenyltetrahydrofolate (R02301, EC 6.3.3.2). Catalysed by 5-formyltetrahydrofolate cyclo-ligase: NQ488_07055.
- Tetrahydrofolate <=> 10-Formyltetrahydrofolate. L-Methionyl-tRNA + 10-Formyltetrahydrofolate <=> Tetrahydrofolate + N-Formylmethionyl-tRNA (R03940, EC 2.1.2.9). Catalysed by methionyl-tRNA formyltransferase: fmt (NQ488_06655).
- Tetrahydrofolate <=> 5,10-Methenyltetrahydrofolate. 5'-Phosphoribosylglycinamide + 5,10-Methenyltetrahydrofolate + H2O <=> 5'-Phosphoribosyl-N-formylglycinamide + Tetrahydrofolate (R04326, EC 2.1.2.2). Catalysed by phosphoribosylglycinamide formyltransferase 1: purN.
- Folate <=> Tetrahydrofolate. Tetrahydrofolate + 2 NADP+ <=> Folate + 2 NADPH + 2 H+ (R00940, EC 1.5.1.3). Catalysed by dihydrofolate reductase: NQ488_05440.
- Dihydrofolate <=> Folate. Dihydrofolate + NADP+ <=> Folate + NADPH + H+ (R02236, EC 1.5.1.3). Catalysed by dihydrofolate reductase: NQ488_05440.
- L-Methionine <=> Methanethiol. O-Acetyl-L-homoserine + Methanethiol <=> L-Methionine + Acetate (R00651, EC 2.5.1.49). Catalysed by O-acetylhomoserine (thiol)-lyase: NQ488_04590, NQ488_05530, NQ488_09980.
- P1,P4-Bis(5'-adenosyl)tetraphosphate <=> ADP. P1,P4-Bis(5'-adenosyl)tetraphosphate + H2O <=> 2 ADP (R00125, EC 3.6.1.41). Catalysed by bis(5'-nucleosyl)-tetraphosphatase (symmetrical): yqeK (NQ488_07265).
- Adenosine <=> Adenine. Adenosine + Orthophosphate <=> Adenine + alpha-D-Ribose 1-phosphate (R01561, EC 2.4.2.1). Catalysed by purine-nucleoside phosphorylase: deoD; purine-nucleoside/S-methyl-5'-thioadenosine phosphorylase / adenosine deaminase: pgeF.
- AMP <=> Adenine. AMP + Diphosphate <=> Adenine + 5-Phospho-alpha-D-ribose 1-diphosphate (R00190, EC 2.4.2.7). Catalysed by adenine phosphoribosyltransferase: NQ488_09895.
- dATP <=> dADP. dATP + Pyruvate <=> dADP + Phosphoenolpyruvate (R01138, EC 2.7.1.40). Catalysed by pyruvate kinase: pyk.
- dADP <=> dAMP. ATP + dAMP <=> ADP + dADP (R01547, EC 2.7.4.3). Catalysed by adenylate kinase: NQ488_12520.
- dAMP <=> Deoxyadenosine. dAMP + H2O <=> Deoxyadenosine + Orthophosphate (R02088, EC 3.1.3.89). Catalysed by 5'-deoxynucleotidase: yfbR.
- Deoxyadenosine <=> Adenine. Deoxyadenosine + Orthophosphate <=> Adenine + 2-Deoxy-D-ribose 1-phosphate (R02557, EC 2.4.2.1). Catalysed by purine-nucleoside phosphorylase: deoD.
- ATP <=> dATP. ATP + Formate <=> dATP + CO2 + H2O (R11634, EC 1.1.98.6). Catalysed by ribonucleoside-triphosphate reductase (formate): nrdD.
- Cob(I)yrinate a,c diamide <=> Adenosyl cobyrinate a,c diamide. Cob(I)yrinate a,c diamide + ATP <=> Adenosyl cobyrinate a,c diamide + Triphosphate (R05220, EC 2.5.1.17). Catalysed by cob(I)alamin adenosyltransferase: NQ488_08940.
- 1-(5'-Phosphoribosyl)-5-amino-4-imidazolecarboxamide <=> 5-Amino-4-imidazolecarboxyamide. 1-(5'-Phosphoribosyl)-5-amino-4-imidazolecarboxamide + Diphosphate <=> 5-Amino-4-imidazolecarboxyamide + 5-Phospho-alpha-D-ribose 1-diphosphate (R04378, EC 2.4.2.7). Catalysed by adenine phosphoribosyltransferase: NQ488_09895.
- Hypoxanthine <=> Deoxyinosine. Deoxyinosine + Orthophosphate <=> Hypoxanthine + 2-Deoxy-D-ribose 1-phosphate (R02748, EC 2.4.2.1). Catalysed by purine-nucleoside phosphorylase: deoD.
- IMP <=> Hypoxanthine. IMP + Diphosphate <=> Hypoxanthine + 5-Phospho-alpha-D-ribose 1-diphosphate (R01132, EC 2.4.2.8). Catalysed by hypoxanthine phosphoribosyltransferase: hpt.
- Dimethylallyl diphosphate <=> tRNA containing 6-isopentenyladenosine. Dimethylallyl diphosphate + tRNA adenine <=> Diphosphate + tRNA containing 6-isopentenyladenosine (R01122, EC 2.5.1.75). Catalysed by tRNA dimethylallyltransferase: miaA (NQ488_07885).
- 2-Oxobutanoate <=> Propanoyl-CoA. 2-Oxobutanoate + CoA <=> Propanoyl-CoA + Formate (R06987, EC 2.3.1.54). Catalysed by formate C-acetyltransferase: pflB.
- D-Fructose 1-phosphate <=> Glycerone phosphate. D-Fructose 1-phosphate <=> Glycerone phosphate + D-Glyceraldehyde (R02568, EC 4.1.2.13). Catalysed by fructose-bisphosphate aldolase, class II: fba.
- D-Fructose 1-phosphate <=> D-Fructose 1,6-bisphosphate. ATP + D-Fructose 1-phosphate <=> ADP + D-Fructose 1,6-bisphosphate (R13203, EC 2.7.1.56). Catalysed by 1-phosphofructokinase: pfkB (NQ488_09225).
- D-Fructose <=> D-Fructose 1-phosphate. Protein N(pi)-phospho-L-histidine + D-Fructose <=> Protein histidine + D-Fructose 1-phosphate (R03232, EC 2.7.1.202). Catalysed by fructose PTS system EIIBC or EIIC component: NQ488_09220.
- beta-D-Glucose <=> beta-D-Glucose 6-phosphate. ATP + beta-D-Glucose <=> ADP + beta-D-Glucose 6-phosphate (R01600, EC 2.7.1.2). Catalysed by glucokinase: NQ488_03260.
- CTP <=> CMP. CTP + H2O <=> CMP + Diphosphate (R00515, EC 3.6.1.-). Catalysed by nucleoside triphosphate pyrophosphatase: NQ488_05685.
- Cytidine <=> Uridine. Cytidine + H2O <=> Uridine + Ammonia (R01878, EC 3.5.4.5). Catalysed by cytidine deaminase: cdd (NQ488_07680).
- Cytidine <=> Cytosine. Cytidine + Orthophosphate <=> Cytosine + alpha-D-Ribose 1-phosphate (R02296, EC 2.4.2.2). Catalysed by pyrimidine-nucleoside phosphorylase: NQ488_06155.
- CMP <=> Cytidine. ATP + Cytidine <=> ADP + CMP (R00513, EC 2.7.1.48). Catalysed by uridine kinase: NQ488_05620.

This pathway is Metabolic pathways - Bacteroides pectinophilus.
KEGG pathway bpen01100
